One subsystem of 698957.3 (emmamglass/bacterialvaginosis_interactions), a genome-scale metabolic model of Gardnerella vaginalis 1500E: 3 reactions and 3 genes.
The model file names no subsystems; reactions are grouped by the subsystem or pathway that their identifiers have in BiGG, VMH, KEGG or MetaCyc, so a group may be only a fragment of its pathway.
Gene identifiers with a prefix, such as gva:HMPREF0424_0795, appear to be sequence matches in KEGG and can belong to other species.

1. Phosphoglycolate Phosphatase, Glyoxysomal, EC 3.1.3.18
   2-Phosphoglycolate + H2O => Glycolate + Phosphate  (cytosol)
   Genes: gva:HMPREF0424_0795 or cgy:CGLY_10085

2. Formyltetrahydrofolate Hydrolase, EC 3.5.1.10
   H2O + 10-Formyltetrahydrofolate <=> Formate + H+ + Tetrahydrofolate  (cytosol)
   Genes: hje:HacjB3_04890

3. 3-Oxalomalate Glyoxylate-Lyase (Oxaloacetate-Forming), EC 4.1.3.13
   3-Oxalomalate <=> Glyoxalate + Oxaloacetate  (cytosol)

Genes: gva:HMPREF0424_0795, cgy:CGLY_10085, hje:HacjB3_04890

Subsystem: Glyoxylate and dicarboxylate metabolism